Pathway: Fructose and mannose metabolism - Klebsiella pneumoniae 30684/NJST258_2
KEGG pathway kps00051
Organism: Klebsiella pneumoniae 30684/NJST258_2 (Prokaryotes > Bacteria > Enterobacteria > Klebsiella)
Projected from a reference pathway through KEGG orthologs, so not all of it need apply to this organism.
Class: Metabolism > Carbohydrate metabolism

Reactions
* D-Fructose 6-phosphate <=> D-Mannose 6-phosphate. D-Mannose 6-phosphate <=> D-Fructose 6-phosphate (R00772, EC 5.3.1.8). Catalysed by mannose-6-phosphate isomerase: KPNJ2_02975.
* D-Fructose => D-Fructose 6-phosphate. ATP + D-Fructose <=> ADP + D-Fructose 6-phosphate (R00760, EC 2.7.1.4). Catalysed by fructokinase: KPNJ2_01195, KPNJ2_04314, KPNJ2_04115.
* D-Fructose 6-phosphate => D-Fructose 1,6-bisphosphate. ATP + D-Fructose 6-phosphate <=> ADP + D-Fructose 1,6-bisphosphate (R00756, EC 2.7.1.11). Catalysed by 6-phosphofructokinase 1: KPNJ2_05330, KPNJ2_05361; 6-phosphofructokinase 2: KPNJ2_02229.
* D-Fructose 1,6-bisphosphate => D-Fructose 6-phosphate. D-Fructose 1,6-bisphosphate + H2O <=> D-Fructose 6-phosphate + Orthophosphate (R00762, EC 3.1.3.11). Catalysed by fructose-1,6-bisphosphatase II: KPNJ2_00114; fructose-1,6-bisphosphatase I: KPNJ2_04951.
* D-Fructose 1,6-bisphosphate <=> D-Glyceraldehyde 3-phosphate. D-Fructose 1,6-bisphosphate <=> Glycerone phosphate + D-Glyceraldehyde 3-phosphate (R01068, EC 4.1.2.13). Catalysed by fructose-bisphosphate aldolase, class II: KPNJ2_00915, KPNJ2_04300, KPNJ2_05358; fructose-bisphosphate aldolase, class I: KPNJ2_01777.
* D-Glyceraldehyde 3-phosphate <=> Glycerone phosphate (R01015, EC 5.3.1.1). Catalysed by triosephosphate isomerase (TIM): KPNJ2_00110.
* D-Fructose 1-phosphate <=> Glycerone phosphate + D-Glyceraldehyde (R02568, EC 4.1.2.13). Catalysed by fructose-bisphosphate aldolase, class II: KPNJ2_00915, KPNJ2_04300, KPNJ2_05358; fructose-bisphosphate aldolase, class I: KPNJ2_01777.
* D-Fructose 1-phosphate => D-Fructose 1,6-bisphosphate. ATP + D-Fructose 1-phosphate <=> ADP + D-Fructose 1,6-bisphosphate (R13203, EC 2.7.1.56). Catalysed by 1-phosphofructokinase: KPNJ2_01724.
* D-Fructose => D-Fructose 1-phosphate. Protein N(pi)-phospho-L-histidine + D-Fructose <=> Protein histidine + D-Fructose 1-phosphate (R03232, EC 2.7.1.202). Catalysed by fructose PTS system EIIA component: KPNJ2_02706; fructose PTS system EIIB component: KPNJ2_02708; fructose PTS system EIIBC or EIIC component: KPNJ2_02709, KPNJ2_00645, KPNJ2_01725.
* D-Mannose => D-Mannose 6-phosphate. Protein N(pi)-phospho-L-histidine + D-Mannose <=> Protein histidine + D-Mannose 6-phosphate (R02630, EC 2.7.1.191). Catalysed by mannose PTS system EIIA component: KPNJ2_04056; mannose PTS system EIIAB component: KPNJ2_02057; mannose PTS system EIIC component: KPNJ2_02056; mannose PTS system EIID component: KPNJ2_02055.
* L-Rhamnose <=> L-Rhamnulose (R02437, EC 5.3.1.14). Catalysed by L-rhamnose isomerase: KPNJ2_05341.
* L-Rhamnulose => L-Rhamnulose 1-phosphate. ATP + L-Rhamnulose <=> ADP + L-Rhamnulose 1-phosphate (R03014, EC 2.7.1.5). Catalysed by rhamnulokinase: KPNJ2_05340.
* L-Rhamnulose 1-phosphate => (S)-Lactaldehyde + Glycerone phosphate. L-Rhamnulose 1-phosphate <=> Glycerone phosphate + (S)-Lactaldehyde (R02263, EC 4.1.2.19). Catalysed by rhamnulose-1-phosphate aldolase: KPNJ2_05342.
* L-Rhamnonate => 2-Dehydro-3-deoxy-L-rhamnonate. L-Rhamnonate <=> 2-Dehydro-3-deoxy-L-rhamnonate + H2O (R03774, EC 4.2.1.90). Catalysed by L-rhamnonate dehydratase: KPNJ2_01663.
* 2-Dehydro-3-deoxy-L-rhamnonate => (S)-Lactaldehyde. 2-Dehydro-3-deoxy-L-rhamnonate <=> (S)-Lactaldehyde + Pyruvate (R02261, EC 4.1.2.53). Catalysed by 2-dehydro-3-deoxy-L-rhamnonate aldolase: KPNJ2_01666.
* D-Sorbitol <=> D-Fructose. D-Sorbitol + NAD+ <=> D-Fructose + NADH + H+ (R00875, EC 1.1.1.14). Catalysed by L-iditol 2-dehydrogenase: KPNJ2_03308.
* alpha-D-Glucose <=> D-Fructose (R00878, EC 5.3.1.5). Catalysed by xylose isomerase: KPNJ2_00192, KPNJ2_04845.
* D-Sorbitol => Sorbitol 6-phosphate. Protein N(pi)-phospho-L-histidine + D-Sorbitol <=> Protein histidine + Sorbitol 6-phosphate (R05820, EC 2.7.1.198). Catalysed by glucitol/sorbitol PTS system EIIA component: KPNJ2_01232; glucitol/sorbitol PTS system EIIB component: KPNJ2_01233; glucitol/sorbitol PTS system EIIC component: KPNJ2_01234.
* Sorbitol 6-phosphate <=> Sorbose 1-phosphate. Sorbitol 6-phosphate + NADP+ <=> Sorbose 1-phosphate + NADPH + H+ (R03234, EC 1.1.1.-). Catalysed by L-sorbose 1-phosphate reductase: KPNJ2_05189.
* Sorbitol 6-phosphate <=> D-Fructose 6-phosphate. Sorbitol 6-phosphate + NAD+ <=> D-Fructose 6-phosphate + NADH + H+ (R07133, EC 1.1.1.140). Catalysed by sorbitol-6-phosphate 2-dehydrogenase: KPNJ2_01231, KPNJ2_05184.
* L-Fucose <=> L-Fuculose (R03163, EC 5.3.1.25, 5.3.1.3). Catalysed by L-fucose/D-arabinose isomerase: KPNJ2_01107.
* L-Fuculose => L-Fuculose 1-phosphate. ATP + L-Fuculose <=> ADP + L-Fuculose 1-phosphate (R03241, EC 2.7.1.51). Catalysed by L-fuculokinase: KPNJ2_01106.
* L-Fuculose 1-phosphate => (S)-Lactaldehyde + Glycerone phosphate. L-Fuculose 1-phosphate <=> Glycerone phosphate + (S)-Lactaldehyde (R02262, EC 4.1.2.17). Catalysed by L-fuculose-phosphate aldolase: KPNJ2_01112.
* D-Allulose 6-phosphate <=> D-Fructose 6-phosphate (R09031, EC 5.1.3.-). Catalysed by D-allulose-6-phosphate 3-epimerase: KPNJ2_02705, KPNJ2_02755.
* L-Sorbose => Sorbose 1-phosphate. Protein N(pi)-phospho-L-histidine + L-Sorbose <=> Protein histidine + Sorbose 1-phosphate (R04076, EC 2.7.1.206). Catalysed by sorbose PTS system EIIA component: KPNJ2_05185; sorbose PTS system EIIB component: KPNJ2_05186; sorbose PTS system EIIC component: KPNJ2_05187; sorbose PTS system EIID component: KPNJ2_05188.
* D-Mannitol 1-phosphate <=> D-Fructose 6-phosphate. D-Mannitol 1-phosphate + NAD+ <=> D-Fructose 6-phosphate + NADH + H+ (R00758, EC 1.1.1.17). Catalysed by mannitol-1-phosphate 5-dehydrogenase: KPNJ2_00176.
* Mannitol <=> D-Fructose. Mannitol + NAD+ <=> D-Fructose + NADH + H+ (R00868, EC 1.1.1.11). Catalysed by D-arabinitol 4-dehydrogenase: KPNJ2_01783.
* D-Mannitol 1-phosphate <=> Mannitol. D-Mannitol 1-phosphate + H2O <=> Mannitol + Orthophosphate (R02167, EC 3.1.3.22). Catalysed by mannitol-1-/sugar-/sorbitol-6-phosphatase: KPNJ2_01627; mannitol-1-/sugar-/sorbitol-6-/2-deoxyglucose-6-phosphatase: KPNJ2_03258, KPNJ2_01786.
* Mannitol => D-Mannitol 1-phosphate. Protein N(pi)-phospho-L-histidine + Mannitol <=> Protein histidine + D-Mannitol 1-phosphate (R02704, EC 2.7.1.197). Catalysed by mannitol PTS system EIIA component: KPNJ2_02777; mannitol PTS system EIICBA or EIICB component: KPNJ2_00177.
